One subsystem of 2585118.3 (emmamglass/ProbioticsAndWomensHealth), a genome-scale metabolic model of Alistipes communis: 12 reactions and 12 genes.
The model file names no subsystems; reactions are grouped by the subsystem or pathway that their identifiers have in BiGG, VMH, KEGG or MetaCyc, so a group may be only a fragment of its pathway.
Gene identifiers with a prefix, such as acou:A5CBH24_26310, appear to be sequence matches in KEGG and can belong to other species.

1. Cdp-Me Kinase, EC 2.7.1.148
   ATP + 4--cytidine5-diphospho-2-C-methyl-D-erythritol ⇌ ADP + H+ + 2-phospho-4--cytidine5-diphospho-2-C-methyl-D-erythritol  (cytosol)
   Genes: acou:A5CBH24_26310

2. 1-Deoxy-D-xylulose-5-phosphate isomeroreductase, EC 1.1.1.267
   2-C-methyl-D-erythritol4-phosphate + NADP ⇌ NADPH + H+ + 1-deoxy-D-xylulose5-phosphate  (cytosol)
   Genes: psim:KR76_10670 or acou:A5CBH24_19270

3. (E)-4-hydroxy-3-methylbut-2-en-1-yl-diphosphate:oxidized ferredoxin, EC 1.17.7.1
   2-C-methyl-D-erythritol2-4-cyclodiphosphate + 2 H+ + 2 Reducedferredoxin ⇌ 1-Hydroxy-2-methyl-2-butenyl 4-diphosphate + H2O + 2 Oxidizedferredoxin  (cytosol)
   Genes: aok:A3BBH6_20150 or acou:A5CBH24_13750

4. (E)-4-hydroxy-3-methylbut-2-en-1-yl diphosphate reductase, EC 1.17.1.2
   NADH + H+ + 1-Hydroxy-2-methyl-2-butenyl 4-diphosphate → DMAPP + H2O + NAD  (cytosol)
   Genes: acou:A5CBH24_11940 or piv:NCTC13079_00754

5. (2E,6E)-farnesyl diphosphate synthetase, EC 2.5.1.1
   Isopentenyldiphosphate + DMAPP → PPi + H+ + Geranyldiphosphate  (cytosol)
   Genes: acou:A5CBH24_11450

6. (2E,6E)-farnesyl diphosphate synthase, EC 2.5.1.10
   Geranyldiphosphate + Isopentenyldiphosphate → PPi + H+ + Farnesyldiphosphate  (cytosol)
   Genes: acou:A5CBH24_11450

7. (2E,6E)-Farnesyl-Diphosphate:Isopentenyl-Diphosphate Farnesyltranstransferase (Adding 5 Isopentenyl Units), EC 2.5.1.90
   5 Isopentenyldiphosphate + Farnesyldiphosphate → Farnesylfarnesylgeraniol + 5 PPi + 5 H+  (cytosol)
   Genes: acou:A5CBH24_12530

8. Trans,Trans-Farnesyl-Diphosphate:Isopentenyl-Diphosphate Farnesyltranstransferase, EC 2.5.1.29
   Isopentenyldiphosphate + Farnesyldiphosphate → Geranylgeranyl diphosphate + PPi + H+  (cytosol)
   Genes: acou:A5CBH24_11450

9. Isopentenylpyrophosphate Isomerase, EC 5.3.3.2
   Isopentenyldiphosphate ⇌ DMAPP  (cytosol)
   Genes: dbr:Deba_2887

10. (E)-4-hydroxy-3-methylbut-2-en-1-yl diphosphate reductase, EC 1.17.1.2
   NADPH + H+ + 1-Hydroxy-2-methyl-2-butenyl 4-diphosphate → H2O + NADP + Isopentenyldiphosphate  (cytosol)
   Genes: acou:A5CBH24_11940 or piv:NCTC13079_00754

11. Di-Trans,Poly-Cis-Decaprenyl-Diphosphate:Isopentenyl-Diphosphate, EC 2.5.1.31
   trans,trans,cis-Geranylgeranyl diphosphate + 7 Isopentenyldiphosphate → 7 PPi + 7 H+ + Bactoprenyl diphosphate  (cytosol)
   Genes: acou:A5CBH24_08500

12. 2-C-methyl-D-erythritol 2,4-cyclodiphosphate synthase, EC 4.6.1.12
   CMP + 2-C-methyl-D-erythritol2-4-cyclodiphosphate → 2-phospho-4--cytidine5-diphospho-2-C-methyl-D-erythritol  (cytosol)
   Genes: acou:A5CBH24_25180

Genes: acou:A5CBH24_26310, acou:A5CBH24_12530, psim:KR76_10670, acou:A5CBH24_19270, acou:A5CBH24_08500, aok:A3BBH6_20150, acou:A5CBH24_13750, acou:A5CBH24_25180, acou:A5CBH24_11940, piv:NCTC13079_00754, acou:A5CBH24_11450, dbr:Deba_2887

Subsystem: Terpenoid backbone biosynthesis